Beta oxidation of even-chain fatty acids (mitochondrial) in Homo sapiens
Subsystem of blankName (QuantitativeBiology/ai-hackathon-humangem), a genome-scale metabolic model of Homo sapiens. It holds 57 reactions and 14 genes.

- docosanoyl-CoA + FAD -> (2E)-docosenoyl-CoA + FADH2 in the mitochondria. MAR03107 (EC 1.3.8.7, 1.3.8.8, 1.3.8.9, 1.3.99.-), encoded by ACADVL or ACADL or ACADM or ACAD9.
- (2E)-docosenoyl-CoA + H2O -> 3-hydroxydocosanoyl-CoA in the mitochondria. MAR03108 (EC 4.2.1.17), encoded by HADHA.
- 3-hydroxydocosanoyl-CoA + NAD+ -> 3-oxodocosanoyl-CoA + H+ + NADH in the mitochondria. MAR03109 (EC 1.1.1.35, 1.1.1.211), encoded by HSD17B10 and HADHA and HADH.
- 3-oxodocosanoyl-CoA + CoA -> acetyl-CoA + eicosanoyl-CoA in the mitochondria. MAR03110 (EC 2.3.1.16, 1.1.1.211), encoded by HADHA and HADHB and ACAA2.
- eicosanoyl-CoA + FAD -> (2E)-eicosenoyl-CoA + FADH2 in the mitochondria. MAR03111 (EC 1.3.8.7, 1.3.8.8, 1.3.8.9, 1.3.99.-), encoded by ACADVL or ACADL or ACADM or ACAD9.
- (2E)-eicosenoyl-CoA + H2O -> 3-hydroxyeicosanoyl-CoA in the mitochondria. MAR03112 (EC 4.2.1.17), encoded by HADHA.
- 3-hydroxyeicosanoyl-CoA + NAD+ -> 3-oxoeicosanoyl-CoA + H+ + NADH in the mitochondria. MAR03113 (EC 1.1.1.35, 1.1.1.211), encoded by HSD17B10 and HADHA and HADH.
- 3-oxoeicosanoyl-CoA + CoA -> acetyl-CoA + stearoyl-CoA in the mitochondria. MAR03114 (EC 2.3.1.16, 1.1.1.211), encoded by HADHA and HADHB and ACAA2.
- FAD + stearoyl-CoA -> (2E)-octadecenoyl-CoA + FADH2 in the mitochondria. MAR03115 (EC 1.3.8.7, 1.3.8.8, 1.3.8.9, 1.3.99.-), encoded by ACADVL or ACADL or ACADM or ACAD9.
- (2E)-octadecenoyl-CoA + H2O -> 3-hydroxyoctadecanoyl-CoA in the mitochondria. MAR03116 (EC 4.2.1.17), encoded by HADHA.
- 3-hydroxyoctadecanoyl-CoA + NAD+ -> 3-oxooctadecanoyl-CoA + H+ + NADH in the mitochondria. MAR03117 (EC 1.1.1.35, 1.1.1.211), encoded by HSD17B10 and HADHA and HADH.
- 3-oxooctadecanoyl-CoA + CoA -> acetyl-CoA + palmitoyl-CoA in the mitochondria. MAR03118 (EC 2.3.1.16, 1.1.1.211), encoded by HADHA and HADHB and ACAA2.
- FAD + palmitoyl-CoA -> (2E)-hexadecenoyl-CoA + FADH2 in the mitochondria. palmitoyl-CoA:electron-transfer flavoprotein 2,3-oxidoreductase (EC 1.3.8.7, 1.3.8.8, 1.3.8.9, 1.3.99.-, 1.3.99.3), encoded by ACADVL or ACADL or ACADM or ACAD9. PMID 13295225, 1540149, 17603022, 1774065, 3597357, 6240978, 7876265.
- (2E)-hexadecenoyl-CoA + H2O -> (S)-3-hydroxyhexadecanoyl-CoA in the mitochondria. (S)-3-Hydroxyhexadecanoyl-CoA hydro-lyase (EC 4.2.1.17), encoded by HADHA. PMID 8012501, 8188243, 1550553.
- (S)-3-hydroxyhexadecanoyl-CoA + NAD+ -> 3-oxopalmitoyl-CoA + H+ + NADH in the mitochondria. (S)-3-Hydroxyhexadecanoyl-CoA:NAD+ oxidoreductase (EC 1.1.1.35, 1.1.1.211), encoded by HSD17B10 and HADHA and HADH. PMID 10231530, 10329704, 1550553, 1651711, 7150615, 8188243, 8687463, 9553139.
- 3-oxopalmitoyl-CoA + CoA -> acetyl-CoA + myristoyl-CoA in the mitochondria. myristoyl-CoA:acetylCoA C-myristoyltransferase (EC 2.3.1.16, 1.1.1.211), encoded by HADHA and HADHB and ACAA2. PMID 10706581, 1121274, 1679347, 3194209, 6378901, 8241273.
- FAD + myristoyl-CoA -> (2E)-tetradecenoyl-CoA + FADH2 in the mitochondria. tetradecanoyl-CoA:electron-transfer flavoprotein 2,3-oxidoreductase (EC 1.3.8.7, 1.3.8.8, 1.3.8.9, 1.3.99.-, 1.3.3.6), encoded by ACADVL or ACOX3 or ACADL or ACADM or ACOX1 or ACAD9. PMID 13295225, 1540149, 17603022, 1774065, 3597357, 6240978, 7876265.
- (2E)-tetradecenoyl-CoA + H2O -> (S)-3-hydroxytetradecanoyl-CoA in the mitochondria. (S)-3-Hydroxytetradecanoyl-CoA hydro-lyase (EC 4.2.1.17), encoded by HADHA. PMID 8012501, 8188243, 1550553.
- (S)-3-hydroxytetradecanoyl-CoA + NAD+ -> 3-oxotetradecanoyl-CoA + H+ + NADH in the mitochondria. (S)-3-Hydroxytetradecanoyl-CoA:NAD+ oxidoreductase (EC 1.1.1.35, 1.1.1.211), encoded by HSD17B10 and HADHA and HADH. PMID 10231530, 10329704, 1550553, 1651711, 7150615, 8188243, 8687463, 9553139, 1550553.
- 3-oxotetradecanoyl-CoA + CoA -> acetyl-CoA + lauroyl-CoA in the mitochondria. Lauroyl-CoA:acetyl-CoA C-acyltransferase (EC 2.3.1.16, 1.1.1.211), encoded by HADHA and HADHB and ACAA2. PMID 1121274, 1679347, 3194209, 6378901, 8241273, 1550553.
- FAD + lauroyl-CoA -> (2E)-dodecenoyl-CoA + FADH2 in the mitochondria. lauroyl-CoA:electron-transfer flavoprotein 2,3-oxidoreductase (EC 1.3.8.7, 1.3.8.8, 1.3.8.9, 1.3.99.-, 1.3.3.6), encoded by ACADVL or ACADL or ACADM or ACAD9. PMID 13295225, 1540149, 17603022, 1774065, 3597357, 6240978, 7876265.
- (2E)-dodecenoyl-CoA + H2O -> (S)-3-hydroxydodecanoyl-CoA in the mitochondria. (S)-3-Hydroxydodecanoyl-CoA hydro-lyase (EC 1.3.3.6, 4.2.1.17), encoded by HADHA or ECHS1. PMID 17603022, 1774065, 3597357, 6240978, 7876265, 8012501, 8188243, 13295248.
- (S)-3-hydroxydodecanoyl-CoA + NAD+ -> 3-oxododecanoyl-CoA + H+ + NADH in the mitochondria. (S)-3-hydroxydodecanoyl-CoA:NAD+ oxidoreductase (EC 1.1.1.35, 1.1.1.211), encoded by HSD17B10 and HADHA and HADH. PMID 10231530, 10329704, 1550553, 1651711, 7150615, 8188243, 8687463, 9553139, 8687463.
- 3-oxododecanoyl-CoA + CoA -> acetyl-CoA + decanoyl-CoA in the mitochondria. Decanoyl-CoA:acetyl-CoA C-acyltransferase (EC 2.3.1.16, 1.1.1.211), encoded by HADHA and HADHB and ACAA2. PMID 1121274, 1679347, 3194209, 6378901, 8241273, 1550553.
- decanoyl-CoA + FAD -> (2E)-decenoyl-CoA + FADH2 in the mitochondria. decanoyl-CoA:electron-transfer flavoprotein 2,3-oxidoreductase (EC 1.3.8.7, 1.3.99.-, 1.3.3.6), encoded by ACOX3 or ACOX1 or ACADM or ACAD9. PMID 13295225, 3597357, 17603022, 1774065, 6240978, 7876265.
- (2E)-decenoyl-CoA + H2O -> (S)-hydroxydecanoyl-CoA in the mitochondria. (S)-Hydroxydecanoyl-CoA hydro-lyase (EC 4.2.1.17), encoded by HADHA or ECHS1. PMID 8012501, 8188243, 13295248.
- (S)-hydroxydecanoyl-CoA + NAD+ -> 3-oxodecanoyl-CoA + H+ + NADH in the mitochondria. (S)-hydroxydecanoyl-CoA:NAD+ oxidoreductase (EC 1.1.1.35, 1.1.1.211), encoded by HSD17B10 and HADHA and HADH. PMID 10231530, 10329704, 1550553, 1651711, 7150615, 8188243, 8687463, 9553139, 8687463.
- 3-oxodecanoyl-CoA + CoA -> acetyl-CoA + octanoyl-CoA in the mitochondria. Octanoyl-CoA:acetyl-CoA C-acyltransferase (EC 2.3.1.16, 1.1.1.211), encoded by HADHA and HADHB and ACAA2. PMID 1121274, 1679347, 3194209, 6378901, 8241273, 1550553.
- FAD + octanoyl-CoA -> (2E)-octenoyl-CoA + FADH2 in the mitochondria. octanoyl-CoA:electron-transfer flavoprotein 2-oxidoreductase (EC 1.3.8.7, 1.3.99.-, 1.3.3.6), encoded by ACOX3 or ACOX1 or ACADM or ACAD9. PMID 17603022, 1774065, 13295225, 3597357, 6240978, 7876265.
- (2E)-octenoyl-CoA + H2O -> (S)-hydroxyoctanoyl-CoA in the mitochondria. (S)-Hydroxyoctanoyl-CoA hydro-lyase (EC 4.2.1.17), encoded by HADHA or ECHS1. PMID 8012501, 8188243, 13295248.
- (S)-hydroxyoctanoyl-CoA + NAD+ -> 3-oxooctanoyl-CoA + H+ + NADH in the mitochondria. (S)-hydroxyoctanoyl-CoA:NAD+ oxidoreductase (EC 1.1.1.35, 1.1.1.211), encoded by HSD17B10 and HADHA and HADH. PMID 10231530, 10329704, 1550553, 1651711, 7150615, 8188243, 8687463, 9553139, 8687463.
- 3-oxooctanoyl-CoA + CoA -> acetyl-CoA + hexanoyl-CoA in the mitochondria. Hexanoyl-CoA:acetyl-CoA C-acyltransferase (EC 2.3.1.16, 1.1.1.211), encoded by HADHA and HADHB and ACAA2. PMID 1121274, 1679347, 3194209, 6378901, 8241273, 1550553.
- FAD + hexanoyl-CoA -> (2E)-hexenoyl-CoA + FADH2 in the mitochondria. hexanoyl-CoA:electron-transfer flavoprotein 2,3-oxidoreductase (EC 1.3.8.5, 1.3.3.6), encoded by ACOX3 or ACOX1 or ACADSB. PMID 13295225, 3597357, 17603022, 1774065, 6240978, 7876265.
- (2E)-hexenoyl-CoA + H2O -> (S)-hydroxyhexanoyl-CoA in the mitochondria. (S)-Hydroxyhexanoyl-CoA hydro-lyase (EC 4.2.1.17), encoded by HADHA or ECHS1. PMID 8012501, 8188243, 13295248.
- (S)-hydroxyhexanoyl-CoA + NAD+ -> 3-oxohexanoyl-CoA + H+ + NADH in the mitochondria. (S)-hydroxyhexanoyl-CoA:NAD+ oxidoreductase (EC 1.1.1.35, 1.1.1.211), encoded by HSD17B10 and HADHA and HADH. PMID 10231530, 10329704, 1550553, 1651711, 7150615, 8188243, 8687463, 9553139, 8687463.
- 3-oxohexanoyl-CoA + CoA -> acetyl-CoA + butyryl-CoA in the mitochondria. butanoyl-CoA:acetyl-CoA C-butanoyltransferase (EC 2.3.1.16, 1.1.1.211), encoded by HADHA and HADHB and ACAA2. PMID 10806397, 1121274, 1679347, 1735445, 1979337, 2048733, 3194209, 6378901, 8241273, 1550553.
- (9E)-tetradecenoyl-CoA + 6 CoA + 5 FAD + 6 H2O + 6 NAD+ -> 7 acetyl-CoA + 5 FADH2 + 6 H+ + 6 NADH in the mitochondria. MAR03398 (EC 4.2.1.17, 1.1.1.35, 1.1.1.211, 1.3.8.7, 1.3.8.8, 1.3.8.9, 2.3.1.16), encoded by ACAA1 or HSD17B10 or ACADVL or HADHA or ACADL or ACADM or ECHS1 or HADHB or HADH or ACAA2 or ACAD9.
- (13Z)-octadecenoyl-CoA + 8 CoA + 7 FAD + 8 H2O + 8 NAD+ -> 9 acetyl-CoA + 7 FADH2 + 8 H+ + 8 NADH in the mitochondria. MAR03406 (EC 4.2.1.17, 1.1.1.35, 1.1.1.211, 1.3.8.7, 1.3.8.8, 1.3.8.9, 2.3.1.16), encoded by ACAA1 or HSD17B10 or ACADVL or HADHA or ACADL or ACADM or ECHS1 or HADHB or HADH or ACAA2 or ACAD9.
- (9E)-octadecenoyl-CoA + 8 CoA + 7 FAD + 8 H2O + 8 NAD+ -> 9 acetyl-CoA + 7 FADH2 + 8 H+ + 8 NADH in the mitochondria. MAR03407 (EC 4.2.1.17, 1.1.1.35, 1.1.1.211, 1.3.8.7, 1.3.8.8, 1.3.8.9, 2.3.1.16), encoded by ACAA1 or HSD17B10 or ACADVL or HADHA or ACADL or ACADM or ECHS1 or HADHB or HADH or ACAA2 or ACAD9.
- (7Z)-octadecenoyl-CoA + 8 CoA + 7 FAD + 8 H2O + 8 NAD+ -> 9 acetyl-CoA + 7 FADH2 + 8 H+ + 8 NADH in the mitochondria. MAR03408 (EC 4.2.1.17, 1.1.1.35, 1.1.1.211, 1.3.8.7, 1.3.8.8, 1.3.8.9, 2.3.1.16), encoded by ACAA1 or HSD17B10 or ACADVL or HADHA or ACADL or ACADM or ECHS1 or HADHB or HADH or ACAA2 or ACAD9.
- (6Z,9Z)-octadecadienoyl-CoA + 8 CoA + 6 FAD + 8 H2O + 8 NAD+ -> 9 acetyl-CoA + 6 FADH2 + 8 H+ + 8 NADH in the mitochondria. MAR03409 (EC 4.2.1.17, 1.1.1.35, 1.1.1.211, 1.3.8.7, 1.3.8.8, 1.3.8.9, 2.3.1.16), encoded by ACAA1 or HSD17B10 or ACADVL or HADHA or ACADL or ACADM or ECHS1 or HADHB or HADH or ACAA2 or ACAD9.
- 9-eicosenoyl-CoA + 9 CoA + 8 FAD + 9 H2O + 9 NAD+ -> 10 acetyl-CoA + 8 FADH2 + 9 H+ + 9 NADH in the mitochondria. MAR03411 (EC 4.2.1.17, 1.1.1.35, 1.1.1.211, 1.3.8.7, 1.3.8.8, 1.3.8.9, 2.3.1.16), encoded by ACAA1 or HSD17B10 or ACADVL or HADHA or ACADL or ACADM or ECHS1 or HADHB or HADH or ACAA2 or ACAD9.
- (8Z,11Z)-eicosadienoyl-CoA + 9 CoA + 7 FAD + 9 H2O + 9 NAD+ -> 10 acetyl-CoA + 7 FADH2 + 9 H+ + 9 NADH in the mitochondria. MAR03413 (EC 4.2.1.17, 1.1.1.35, 1.1.1.211, 1.3.8.7, 1.3.8.8, 1.3.8.9, 2.3.1.16), encoded by ACAA1 or HSD17B10 or ACADVL or HADHA or ACADL or ACADM or ECHS1 or HADHB or HADH or ACAA2 or ACAD9.
- (5Z,8Z,11Z)-eicosatrienoyl-CoA + 9 CoA + 6 FAD + 9 H2O + 9 NAD+ -> 10 acetyl-CoA + 6 FADH2 + 9 H+ + 9 NADH in the mitochondria. MAR03414 (EC 4.2.1.17, 1.1.1.35, 1.1.1.211, 1.3.8.7, 1.3.8.8, 1.3.8.9, 2.3.1.16), encoded by ACAA1 or HSD17B10 or ACADVL or HADHA or ACADL or ACADM or ECHS1 or HADHB or HADH or ACAA2 or ACAD9.
- (11Z)-docosenoyl-CoA + 10 CoA + 9 FAD + 10 H2O + 10 NAD+ -> 11 acetyl-CoA + 9 FADH2 + 10 H+ + 10 NADH in the mitochondria. MAR03416 (EC 4.2.1.17, 1.1.1.35, 1.1.1.211, 1.3.8.7, 1.3.8.8, 1.3.8.9, 2.3.1.16), encoded by ACAA1 or HSD17B10 or ACADVL or HADHA or ACADL or ACADM or ECHS1 or HADHB or HADH or ACAA2 or ACAD9.
- (7Z,10Z,13Z,16Z)-docosatetraenoyl-CoA + 10 CoA + 6 FAD + 10 H2O + 10 NAD+ -> 11 acetyl-CoA + 6 FADH2 + 10 H+ + 10 NADH in the mitochondria. MAR03421 (EC 4.2.1.17, 1.1.1.35, 1.1.1.211, 1.3.8.7, 1.3.8.8, 1.3.8.9, 2.3.1.16), encoded by ACAA1 or HSD17B10 or ACADVL or HADHA or ACADL or ACADM or ECHS1 or HADHB or HADH or ACAA2 or ACAD9.
- (11Z,14Z)-eicosadienoyl-CoA + 9 CoA + 7 FAD + 9 H2O + 9 NAD+ -> 10 acetyl-CoA + 7 FADH2 + 9 H+ + 9 NADH in the mitochondria. MAR03423 (EC 4.2.1.17, 1.1.1.35, 1.1.1.211, 1.3.8.7, 1.3.8.8, 1.3.8.9, 2.3.1.16), encoded by ACAA1 or HSD17B10 or ACADVL or HADHA or ACADL or ACADM or ECHS1 or HADHB or HADH or ACAA2 or ACAD9.
- (13Z,16Z)-docosadienoyl-CoA + 10 CoA + 8 FAD + 10 H2O + 10 NAD+ -> 11 acetyl-CoA + 8 FADH2 + 10 H+ + 10 NADH in the mitochondria. MAR03424 (EC 4.2.1.17, 1.1.1.35, 1.1.1.211, 1.3.8.7, 1.3.8.8, 1.3.8.9, 2.3.1.16), encoded by ACAA1 or HSD17B10 or ACADVL or HADHA or ACADL or ACADM or ECHS1 or HADHB or HADH or ACAA2 or ACAD9.
- 10,13,16-docosatrienoyl-CoA + 10 CoA + 7 FAD + 10 H2O + 10 NAD+ -> 11 acetyl-CoA + 7 FADH2 + 10 H+ + 10 NADH in the mitochondria. MAR03425 (EC 4.2.1.17, 1.1.1.35, 1.1.1.211, 1.3.8.7, 1.3.8.8, 1.3.8.9, 2.3.1.16), encoded by ACAA1 or HSD17B10 or ACADVL or HADHA or ACADL or ACADM or ECHS1 or HADHB or HADH or ACAA2 or ACAD9.
- (6Z,9Z,12Z,15Z)-octadecatetraenoyl-CoA + 8 CoA + 4 FAD + 8 H2O + 8 NAD+ -> 9 acetyl-CoA + 4 FADH2 + 8 H+ + 8 NADH in the mitochondria. MAR09719 (EC 4.2.1.17, 1.1.1.35, 1.1.1.211, 1.3.8.7, 1.3.8.8, 1.3.8.9, 2.3.1.16), encoded by ACAA1 or HSD17B10 or ACADVL or HADHA or ACADL or ACADM or ECHS1 or HADHB or HADH or ACAA2 or ACAD9.
- (8Z,11Z,14Z,17Z)-eicosatetraenoyl-CoA + 9 CoA + 5 FAD + 9 H2O + 9 NAD+ -> 10 acetyl-CoA + 5 FADH2 + 9 H+ + 9 NADH in the mitochondria. MAR03427 (EC 4.2.1.17, 1.1.1.35, 1.1.1.211, 1.3.8.7, 1.3.8.8, 1.3.8.9, 2.3.1.16), encoded by ACAA1 or HSD17B10 or ACADVL or HADHA or ACADL or ACADM or ECHS1 or HADHB or HADH or ACAA2 or ACAD9.
- (5Z,8Z,11Z,14Z,17Z)-eicosapentaenoyl-CoA + 9 CoA + 4 FAD + 9 H2O + 9 NAD+ -> 10 acetyl-CoA + 4 FADH2 + 9 H+ + 9 NADH in the mitochondria. MAR03428 (EC 4.2.1.17, 1.1.1.35, 1.1.1.211, 1.3.8.7, 1.3.8.8, 1.3.8.9, 2.3.1.16), encoded by ACAA1 or HSD17B10 or ACADVL or HADHA or ACADL or ACADM or ECHS1 or HADHB or HADH or ACAA2 or ACAD9.
- (7Z,10Z,13Z,16Z,19Z)-docosapentaenoyl-CoA + 10 CoA + 5 FAD + 10 H2O + 10 NAD+ -> 11 acetyl-CoA + 5 FADH2 + 10 H+ + 10 NADH in the mitochondria. MAR03429 (EC 4.2.1.17, 1.1.1.35, 1.1.1.211, 1.3.8.7, 1.3.8.8, 1.3.8.9, 2.3.1.16), encoded by ACAA1 or HSD17B10 or ACADVL or HADHA or ACADL or ACADM or ECHS1 or HADHB or HADH or ACAA2 or ACAD9.
- (4Z,7Z,10Z,13Z,16Z,19Z)-docosahexaenoyl-CoA + 10 CoA + 4 FAD + 10 H2O + 10 NAD+ -> 11 acetyl-CoA + 4 FADH2 + 10 H+ + 10 NADH in the mitochondria. MAR03430 (EC 4.2.1.17, 1.1.1.35, 1.1.1.211, 1.3.8.7, 1.3.8.8, 1.3.8.9, 2.3.1.16), encoded by ACAA1 or HSD17B10 or ACADVL or HADHA or ACADL or ACADM or ECHS1 or HADHB or HADH or ACAA2 or ACAD9.
- (11Z,14Z,17Z)-eicosatrienoyl-CoA + 9 CoA + 6 FAD + 9 H2O + 9 NAD+ -> 10 acetyl-CoA + 6 FADH2 + 9 H+ + 9 NADH in the mitochondria. MAR03431 (EC 4.2.1.17, 1.1.1.35, 1.1.1.211, 1.3.8.7, 1.3.8.8, 1.3.8.9, 2.3.1.16), encoded by ACAA1 or HSD17B10 or ACADVL or HADHA or ACADL or ACADM or ECHS1 or HADHB or HADH or ACAA2 or ACAD9.
- 13,16,19-docosatrienoyl-CoA + 10 CoA + 7 FAD + 10 H2O + 10 NAD+ -> 11 acetyl-CoA + 7 FADH2 + 10 H+ + 10 NADH in the mitochondria. MAR03432 (EC 4.2.1.17, 1.1.1.35, 1.1.1.211, 1.3.8.7, 1.3.8.8, 1.3.8.9, 2.3.1.16), encoded by ACAA1 or HSD17B10 or ACADVL or HADHA or ACADL or ACADM or ECHS1 or HADHB or HADH or ACAA2 or ACAD9.
- 10,13,16,19-docosatetraenoyl-CoA + 10 CoA + 6 FAD + 10 H2O + 10 NAD+ -> 11 acetyl-CoA + 6 FADH2 + 10 H+ + 10 NADH in the mitochondria. MAR03433 (EC 4.2.1.17, 1.1.1.35, 1.1.1.211, 1.3.8.7, 1.3.8.8, 1.3.8.9, 2.3.1.16), encoded by ACAA1 or HSD17B10 or ACADVL or HADHA or ACADL or ACADM or ECHS1 or HADHB or HADH or ACAA2 or ACAD9.

Genes: ACADVL, ACADL, ACADM, ACAD9, HADHA, HSD17B10, HADH, HADHB, ACAA2, ACOX3, ACOX1, ECHS1, ACADSB, ACAA1